AGORA2 Escherichia coli 2362 75: Bile acid metabolism
Organism: Escherichia coli 2362 75
6 reactions and 2 genes.

1. 7-alpha-hydroxysteroid dehydrogenase
   Cholate + NAD+ ⇌ 3alpha,12alpha-Dihydroxy-7-oxo-5beta-cholanate + H+ + NADH  (cytosol)

2. 7-alpha hydroxysteroid dehydrogenase, NAD+ dependent, cholate specific, periplasmatic
   Cholate [periplasm] + NAD+ [cytosol] ⇌ 3alpha,12alpha-Dihydroxy-7-oxo-5beta-cholanate [periplasm] + H+ [cytosol] + NADH [cytosol]

3. 7-alpha hydroxysteroid dehydrogenase, NAD+ dependent, chenodeoxycholate specific, periplasmatic
   chenodeoxycholate [periplasm] + NAD+ [cytosol] ⇌ 7-Dehydrochenodeoxycholate [periplasm] + H+ [cytosol] + NADH [cytosol]

4. Glycodeoxycholate hydrolysis by bile salt hydrolase (EC 3.5.1.24), periplasmatic
   Glycodeoxycholic Acid + H2O → deoxycholic acid + Glycine + H+  (periplasm)

5. rxn03289
   3alpha,7alpha,12alpha,24-Tetrahydroxy-5beta-cholestanoyl-CoA + NAD+ ⇌ 3alpha,7alpha,12alpha-trihydroxy-24-oxo-5beta-cholestan-26-oyl-CoA(4-) + H+ + NADH  (cytosol)
   Genes: EC236275_RS00515 or EC236275_RS08365

6. Taurodeoxycholate hydrolysis by bile salt hydrolase (EC 3.5.1.24), periplasmatic
   H2O + Taurodeoxycholic acid → deoxycholic acid + Taurine  (periplasm)